Beta-alanine metabolism in Acinetobacter baumannii ABNIH11
Subsystem of AGORA2 Acinetobacter baumannii ABNIH11, a genome-scale metabolic model of Acinetobacter baumannii ABNIH11, version 2.01. It holds 5 reactions and 9 genes.

- 4-Aminobutanal + Water + Nicotinamide adenine dinucleotide -> 4-Aminobutanoate + 2 proton + Nicotinamide adenine dinucleotide - reduced in the cytosol. Aminobutyraldehyde Dehydrogenase (EC 1.2.1.-, 1.2.1.19, 1.2.1.3), encoded by (ABNIH11_RS23420 or ABNIH11_RS27655 or ABNIH11_RS25315 or ABNIH11_RS23225 or ABNIH11_RS35410 or ABNIH11_RS33190) or ABNIH11_RS32810.
- 4-Aminobutanal + Water + Nicotinamide adenine dinucleotide phosphate <-> 4-Aminobutanoate + 2 proton + Nicotinamide adenine dinucleotide phosphate - reduced in the cytosol. 4-Aminobutyraldehyde:nad[c]+ oxidoreductase (EC 1.2.1.3), encoded by ABNIH11_RS23420 or ABNIH11_RS27655 or ABNIH11_RS35410 or ABNIH11_RS23225 or ABNIH11_RS25315 or ABNIH11_RS33190.
- L-aspartate + proton -> beta-alanine + Carbon dioxide in the cytosol. Aspartate 1-Decarboxylase (EC 4.1.1.11, 4.1.1.15), encoded by 1094475.3.1032.peg.
- beta-alanine + Pyruvate <-> L-alanine + 3-oxopropanoate in the cytosol. B-alanine-pyruvate aminotransferase (EC 2.6.1.18), encoded by ABNIH11_RS28595.
- beta-Aminopropion aldehyde + Water + Nicotinamide adenine dinucleotide -> beta-alanine + 2 proton + Nicotinamide adenine dinucleotide - reduced in the cytosol. Beta-Aminopropion Aldehyde:NAD+ Oxidoreductase, encoded by ABNIH11_RS27655 or ABNIH11_RS23420 or ABNIH11_RS25315 or ABNIH11_RS23225 or ABNIH11_RS35410 or ABNIH11_RS33190.

Genes: ABNIH11_RS23420, ABNIH11_RS27655, ABNIH11_RS25315, ABNIH11_RS23225, ABNIH11_RS35410, ABNIH11_RS33190, ABNIH11_RS32810, ABNIH11_RS28595, 1094475.3.1032.peg